One subsystem of SRR9206170.asm1 (Gibbons-Lab/2021_microbiome_course_data), a genome-scale metabolic model of an organism or community that the file does not name: 4 reactions and 6 genes.
The model file names no subsystems; reactions are grouped by the subsystem or pathway that their identifiers have in BiGG, VMH, KEGG or MetaCyc, so a group may be only a fragment of its pathway.

- Fumarate + Menaquinol 6 -> Menaquinone 6 + Succinate in the cytosol. FRD5 (EC 1.3.99.1), no gene assigned.
- 2-Oxoglutarate + CoA + Oxidized ferredoxin -> H+ + CO2 + Reduced ferredoxin + Succinyl-CoA in the cytosol. 2-oxoglutarate synthase (rev) (EC 1.2.7.3), encoded by k141_261_45 and k141_261_46.
- ATP + Bicarbonate + Pyruvate -> ADP + H+ + Oxaloacetate + Phosphate in the cytosol. Pyruvate carboxylase (EC 6.4.1.1), encoded by k141_644_12.
- Dihydrolipoamide + NAD+ -> H+ + Lipoamide + NADH in the cytosol. Pyruvate dehydrogenase (dihydrolipoamide dehydrogenase) reversible (EC 1.8.1.4), encoded by k141_146_4 or k141_448_48 or k141_791_1.

Genes: k141_261_45, k141_261_46, k141_644_12, k141_146_4, k141_448_48, k141_791_1

Subsystem: TCA cycle